Organism: Bos taurus
Category: Metabolic

## Reactions
1. NADH + Dihydroxyacetone phosphate + Hydrogen Ion => NAD + Glycerol 3-phosphate; catalysed by Glycerol-3-phosphate dehydrogenase [NAD(+)], cytoplasmic (GPD1)
2. alpha-Linolenoyl-CoA + Glycerol 3-phosphate => Coenzyme A + LPA(18:3(9Z,12Z,15Z)/0:0); catalysed by Dihydroxyacetone phosphate acyltransferase (GNPAT)
3. Transport: LPA(18:3(9Z,12Z,15Z)/0:0) [Mitochondrial Outer Membrane] => LPA(18:3(9Z,12Z,15Z)/0:0) [Endoplasmic Reticulum Membrane]
4. LPA(18:3(9Z,12Z,15Z)/0:0) + Eicosatetraenoyl-CoA => Coenzyme A + PA(18:3(9Z,12Z,15Z)/20:4(8Z,11Z,14Z,17Z)); catalysed by 1-acyl-sn-glycerol-3-phosphate acyltransferase alpha (AGPAT1)
5. Water + PA(18:3(9Z,12Z,15Z)/20:4(8Z,11Z,14Z,17Z)) => DG(18:3(9Z,12Z,15Z)/20:4(8Z,11Z,14Z,17Z)/0:0) + Phosphate; catalysed by Lipin 1 (LPIN1)
6. Tetracosanoyl-CoA + DG(18:3(9Z,12Z,15Z)/20:4(8Z,11Z,14Z,17Z)/0:0) => Coenzyme A + TG(18:3(9Z,12Z,15Z)/20:4(8Z,11Z,14Z,17Z)/24:0); catalysed by Diacylglycerol O-acyltransferase 1 (DGAT1)

## Linked pathways
Glycolysis via Dihydroxyacetone phosphate

## Proteins
Glycerol-3-phosphate dehydrogenase [NAD(+)], cytoplasmic (GPD1, Q5EA88); Dihydroxyacetone phosphate acyltransferase (GNPAT, A4IF87); Lipin 1 (LPIN1, E1BPE8); Diacylglycerol O-acyltransferase 1 (DGAT1, Q8MK44); 1-acyl-sn-glycerol-3-phosphate acyltransferase alpha (AGPAT1, Q95JH2)

## Metabolites
Coenzyme A; DG(18:3(9Z,12Z,15Z)/20:4(8Z,11Z,14Z,17Z)/0:0); Dihydroxyacetone phosphate; Eicosatetraenoyl-CoA; Glycerol 3-phosphate; Hydrogen Ion; LPA(18:3(9Z,12Z,15Z)/0:0); NAD; NADH; PA(18:3(9Z,12Z,15Z)/20:4(8Z,11Z,14Z,17Z)); Phosphate; TG(18:3(9Z,12Z,15Z)/20:4(8Z,11Z,14Z,17Z)/24:0); Tetracosanoyl-CoA; Water; alpha-Linolenoyl-CoA

## Description
A triglyceride (TG, triacylglycerol, TAG, or triacylglyceride) is an ester derived from glycerol and three fatty acids. Triglycerides are the main constituents of body fat in humans and other animals, as well as vegetable fat. They are also present in the blood to enable the bidirectional transference of adipose fat and blood glucose from the liver, and are a major component of human skin oils (Wikipedia). De novo biosynthesis of triglycerides is also known as the phosphatidic acid pathway, and it is mainly associated with the liver and adipose tissue. All membrane-localized enzymes are coloured dark green in the image. First, dihydroxyacetone phosphate (or glycerone phosphate) from glycolysis is used by the cytosolic enzyme glycerol-3-phosphate dehydrogenase [NAD(+)] to synthesize sn-glycerol 3-phosphate. Second, the mitochondrial outer membrane enzyme glycerol-3-phosphate acyltransferase esterifies an acyl-group to the sn-1 position of sn-glycerol 3-phosphate to form 1-acyl-sn-glycerol 3-phosphate (lysophosphatidic acid or LPA). The next three steps are localized to the endoplasmic reticulum membrane. The enzyme 1-acyl-sn-glycerol-3-phosphate acyltransferase converts LPA into phosphatidic acid (1,2-diacyl-sn-glycerol 3-phosphate) by esterifying an acyl-group to the sn-2 position of the glycerol backbone. Next, magnesium-dependent phosphatidate phosphatase catalyzes the conversion of phosphatidic acid into diacylglycerol. Last, the enzyme diacylglycerol O-acyltransferase synthesizes triacylglycerol from diacylglycerol and a fatty acyl-CoA.

Pathway: De Novo Triacylglycerol Biosynthesis TG(18:3(9Z,12Z,15Z)/20:4(8Z,11Z,14Z,17Z)/24:0) (SMP0075954, PW076970)